Path2Models BMID000000141851: Chlorocyclohexane and chlorobenzene degradation
Organism: Opitutus terrae (strain DSM 11246 / PB90-1)
6 reactions and 2 genes.
The model assigns no subsystems; reactions are grouped by the KEGG pathway of their KEGG reaction, so a group may be only a fragment of its pathway. Arrows are two-way because the pipeline did not curate directions.

1. 1,3,4,6-tetrachloro-1,4-cyclohexadiene chlorohydrolase, EC 3.8.1.5
   H2O + (3R,6R)-1,3,4,6-tetrachlorocyclohexa-1,4-diene <=> H(+) + 2,4,5-trichlorocyclohexa-2,5-dien-1-ol + Cl(-)  (intracellular)
   Genes: Oter_3277

2. R05370, EC 3.8.1.5
   H2O + 2,4,5-trichlorocyclohexa-2,5-dien-1-ol <=> H(+) + Cl(-) + 2,5-dichloro-2,5-cyclohexadiene-1,4-diol  (intracellular)
   Genes: Oter_3277

3. beta-hexachlorocyclohexane halidohydrolase, EC 3.8.1.5
   H2O + beta-hexachlorocyclohexane <=> H(+) + Cl(-) + beta-2,3,4,5,6-Pentachlorocyclohexanol  (intracellular)
   Genes: Oter_3277

4. beta-2,3,4,5,6-Pentachlorocyclohexanol halidohydrolase, EC 3.8.1.5
   H2O + beta-2,3,4,5,6-Pentachlorocyclohexanol <=> H(+) + Cl(-) + beta-2,3,5,6-Tetrachloro-1,4-cyclohexanediol  (intracellular)
   Genes: Oter_3277

5. 4-carboxymethylenebut-2-en-4-olide lactonohydrolase, EC 3.1.1.45
   H2O + trans-dienelactone <=> H(+) + maleylacetate  (intracellular)
   Genes: MetaCyc_GHBR_15_MONOMER

6. 4-Carboxymethylenebut-2-en-4-olide lactonohydrolase, EC 3.1.1.45
   H2O + 4-carboxylatomethylenebut-2-en-4-olide <=> H(+) + maleylacetate  (intracellular)
   Genes: MetaCyc_GHBR_15_MONOMER

Genes: Oter_3277, MetaCyc_GHBR_15_MONOMER